Starch and sucrose metabolism in Porphyromonas gingivalis (strain TDC60)
Subsystem of Path2Models BMID000000140680, a genome-scale metabolic model of Porphyromonas gingivalis (strain TDC60). It holds 13 reactions and 13 genes.
The model assigns no subsystems; reactions are grouped by the KEGG pathway of their KEGG reaction, so a group may be only a fragment of its pathway. Arrows are two-way because the pipeline did not curate directions.

1. alpha-D-Glucose 6-phosphate ketol-isomerase (MNXR35757_i), EC 5.3.1.9
   beta-D-fructofuranose 6-phosphate(2-) <-> alpha-D-glucose 6-phosphate(2-)  (intracellular)
   Genes: PGTDC60_2100 or MetaCyc_GJTB_2154_MONOMER
   KEGG R02740

2. ATP:alpha-D-glucose 6-phosphotransferase (MNXR14890_i), EC 2.7.1.1, 2.7.1.2
   H(+) + alpha-D-glucose 6-phosphate(2-) + ADP <-> ATP + alpha-D-glucose  (intracellular)
   Genes: PGTDC60_0564
   KEGG R01786

3. maltose glucohydrolase (MNXR14508_i), EC 3.2.1.20
   maltose + H2O <-> 2 alpha-D-glucose  (intracellular)
   Genes: PGTDC60_1884
   KEGG R00028, R06084

4. alpha-D-Glucose 6-phosphate phosphohydrolase (MNXR14892_i), EC 3.1.3.9
   H2O + alpha-D-glucose 6-phosphate(2-) <-> phosphate + alpha-D-glucose  (intracellular)
   Genes: PGTDC60_0564
   KEGG R01788

5. alpha-D-Glucose 1-phosphate 1,6-phosphomutase (MNXR34277_i), EC 5.4.2.10, 5.4.2.2, 5.4.2.5, 5.4.2.6, 5.4.2.8
   alpha-D-glucose 6-phosphate(2-) <-> alpha-D-glucose 1-phosphate(2-)  (intracellular)
   Genes: MetaCyc_GJTB_286_MONOMER
   KEGG R00959

6. 1,4-alpha-D-Glucan:orthophosphate alpha-D-glucosyltransferase (MNXR59323_i), EC 2.4.1.1
   linear maltodextrin + alpha-D-glucose 1-phosphate(2-) <-> starch + phosphate  (intracellular)
   Genes: PGTDC60_1822
   KEGG R02111, R06185

7. 1,4-alpha-D-Glucan:1,4-alpha-D-glucan 6-alpha-D-(1,4-alpha-D-glucano)-transferase (MNXR59322_i), EC 2.4.1.18
   linear maltodextrin <-> starch  (intracellular)
   Genes: PGTDC60_0101
   KEGG R02110, R06186

8. UTP:alpha-D-glucose-1-phosphate uridylyltransferase (MNXR37123_i), EC 2.7.7.9
   H(+) + diphosphate(3-) + UDP-D-glucose(2-) <-> H(+) + UTP (3-) + alpha-D-glucose 1-phosphate(2-)  (intracellular)
   Genes: MetaCyc_GJTB_753_MONOMER
   KEGG R00289

9. ATP:alpha-D-glucose-1-phosphate adenylyltransferase (MNXR33815_i), EC 2.7.7.27
   H(+) + ATP + alpha-D-glucose 1-phosphate(2-) <-> diphosphate(3-) + ADP-D-glucose  (intracellular)
   Genes: MetaCyc_GJTB_753_MONOMER
   KEGG R00948

10. ADP-glucose:1,4-alpha-D-glucan 4-alpha-D-glucosyltransferase (MNXR59368_i), EC 2.4.1.21
   linear maltodextrin + ADP <-> ADP-D-glucose + linear maltodextrin  (intracellular)
   Genes: PGTDC60_0061
   KEGG R02421, R06049

11. 1,4-alpha-D-Glucan:1,4-alpha-D-glucan 4-alpha-D-glycosyltransferase (MNXR59801_i), EC 2.4.1.25
   maltose <-> D-glucopyranose + linear maltodextrin  (intracellular)
   Genes: PGTDC60_1884
   KEGG R05196, R06069

12. UDP-glucose:NAD+ 6-oxidoreductase (MNXR24865_i), EC 1.1.1.22
   H2O + UDP-D-glucose(2-) + 2 NAD(+) <-> 3 H(+) + 2 NADH(2-) + UDP-alpha-D-glucuronate(3-)  (intracellular)
   Genes: PGTDC60_1069 or MetaCyc_GJTB_1093_MONOMER or MetaCyc_GJTB_2256_MONOMER
   KEGG R00286

13. beta-D-Glucose 1-phosphate 1,6-phosphomutase (MNXR6562_i), EC 5.4.2.6
   beta-D-glucose 1-phosphate(2-) <-> beta-D-glucose 6-phosphate(2-)  (intracellular)
   Genes: MetaCyc_GJTB_1504_MONOMER
   KEGG R02728